Reactions with no subsystem in Bifidobacterium pseudocatenulatum (part 1 of 3)
Subsystem of Bifidobacterium_pseudocatenulatum (ChildrenGutMicrobialGEMs), a genome-scale metabolic model of Bifidobacterium pseudocatenulatum. It holds 407 reactions.

- H2O + 2-Acyl-sn-glycero-3-phosphoglycerol octadec-11-enoyl <=> H+ + octadecenoate + Glycerophosphoglycerol in the cyrosol. Lysophospholipase L2 (2-acylglycerophosphoglycerol, n-C18:1) (EC 3.1.1.5), no gene assigned.
- H2O + 1-Acyl-sn-glycero-3-phosphoglycerol hexadec-9-enoyl <=> H+ + Glycerophosphoglycerol + hexadecenoate in the cyrosol. Lysophospholipase L1 (2-acylglycerophosphoglycerol, n-C16:1) (periplasm) (EC 3.1.1.5), no gene assigned.
- H2O + 1-Acyl-sn-glycero-3-phosphoglycerol octadec-11-enoyl <=> H+ + octadecenoate + Glycerophosphoglycerol in the cyrosol. Lysophospholipase L1 (2-acylglycerophosphoglycerol, n-C18:1) (periplasm) (EC 3.1.1.5), no gene assigned.
- H2O + 1-Acyl-sn-glycero-3-phosphoglycerol tetradec-7-enoyl <=> H+ + Glycerophosphoglycerol + tetradecenoate in the cyrosol. Lysophospholipase L1 (2-acylglycerophosphoglycerol, n-C14:1) (periplasm) (EC 3.1.1.5), no gene assigned.
- H2O + Glycerophosphoglycerol <=> Glycerol-3-phosphate + Glycerol in the cyrosol. Glycerophosphodiester phosphodiesterase (Glycerophosphoglycerol) (EC 3.1.4.46), no gene assigned.
- H2O + 1-hexadec-9-enoyl-sn-glycerol 3-phosphate <=> H+ + hexadecenoate + Glycerol-3-phosphate in the cyrosol. Lysophospholipase L1 (2-acylglycerophosphotidate, n-C16:1) (periplasm) (EC 3.1.1.5), no gene assigned.
- H2O + 2-octadec-11-enoyl-sn-glycerol 3-phosphate <=> H+ + octadecenoate + Glycerol-3-phosphate in the cyrosol. Lysophospholipase L2 (2-acylglycerophosphotidate, n-C18:1) (EC 3.1.1.5), no gene assigned.
- Glycerol-3-phosphate + CDP-1,2-diisoheptadecanoylglycerol <=> CMP + Diisoheptadecanoylphosphatidylglycerophosphate in the cyrosol. isoheptadecanoyl-CDPdiacylglycerol:sn-glycerol-3-phosphate 3-phosphatidyltransferase (EC 2.7.8.5), no gene assigned.
- H2O + Diisoheptadecanoylphosphatidylglycerophosphate => H+ + Phosphate + Diisoheptadecanoylphosphatidylglycerol in the cyrosol. isoheptadecanoyl-Phosphatidylglycerophosphate phosphohydrolase (EC 3.1.3.27), encoded by unknown gene.
- 2 Diisoheptadecanoylphosphatidylglycerol => Glycerol + Isoheptadecanoylcardiolipin (B. subtilis) in the cyrosol. isoheptadecanoyl-cardiolipin synthase, encoded by unknown gene.
- Glycerol [cyrosol] <=> Glycerol [extracellular]. glycerol transport in/out via diffusion reversible, no gene assigned.
- 0.211073 L-Threonine + 0.50987 Glycine + 40.1102 ATP + 0.00309647 CoA + 0.246697 L-Arginine + 35.5403 H2O + 0.0140086 TTP + 0.127801 L-Methionine + 0.427934 L-Alanine + 0.00309647 NADP + 0.00309647 Pyridoxal phosphate + 0.352233 L-Valine + 0.00309647 Mg + 0.00309647 Menaquinone 8 + 0.135407 GTP + 0.00309647 NAD + 0.200831 L-Aspartate + 0.0841036 CTP + 0.184355 L-Proline + 0.00309647 K+ + 0.00309647 Zn2+ + 0.0250106 Bactoprenyl diphosphate + 0.0250106 Peptidoglycan polymer (n subunits) + 0.219088 L-Glutamate + 0.219088 L-Glutamine + 0.0140086 dATP + 0.0761465 L-Cysteine + 0.375389 L-Leucine + 0.120677 L-Tyrosine + 0.00309647 Tetrahydrofolate + Protein biosynthesis + 0.00309647 5-Methyltetrahydrofolate + 0.00309647 10-Formyltetrahydrofolate + 0.0908319 UTP + DNA replication + 0.200831 L-Asparagine + 0.00309647 ACP + 0.179456 L-Serine + 0.00309647 FAD + 0.00309647 Ubiquinone-8 + 0.0472019 L-Tryptophan + 0.154519 L-Phenylalanine + 0.00309647 TPP + 0.00309647 Riboflavin + RNA transcription + 0.241799 L-Isoleucine + 0.0180307 dGTP + 0.0792636 L-Histidine + 0.00309647 Fe2+ + 0.0180307 dCTP + 0.00309647 Cl- + 0.00309647 Mn2+ + 0.285438 L-Lysine + 0.00309647 S-Adenosyl-L-methionine + 0.00309647 Sulfate + 0.00309647 2-Demethylmenaquinone 8 + 0.00309647 Cu2+ + 0.00309647 Co2+ + 0.00309647 fe3 + 0.010648 Dianteisoheptadecanoylphosphatidylglycerol + 0.010648 Diisoheptadecanoylphosphatidylethanolamine + 0.010648 Diisoheptadecanoylphosphatidylglycerol + 0.0250106 core oligosaccharide lipid A + 0.010648 Dianteisoheptadecanoylphosphatidylethanolamine + 0.00309647 Siroheme + 0.010648 Stearoylcardiolipin (B. subtilis) + 0.00309647 Spermidine + 0.00309647 Putrescine + 0.010648 Phosphatidylglycerol dioctadecanoyl + 0.010648 Isoheptadecanoylcardiolipin (B. subtilis) + 0.00309647 Ca2+ + 0.010648 Anteisoheptadecanoylcardiolipin (B. subtilis) + 0.00309647 GSH + 0.00309647 Calomide + 0.010648 phosphatidylethanolamine dioctadecanoyl + 0.00309647 Heme => 0.484597 PPi + 40 H+ + 40 ADP + 39.9969 Phosphate + 0.0250106 Peptidoglycan polymer (n-1 subunits) + 0.00309647 apo-ACP + 0.00309647 Dimethylbenzimidazole + 0.00309647 Cobinamide + Biomass in the cyrosol. GramNegativeBiomass auto biomass, no gene assigned.
- Peptidoglycan polymer (n-1 subunits) + Undecaprenyl-diphospho-N-acetylmuramoyl--N-acetylglucosamine-L-ala-D-glu-meso-2-6-diaminopimeloyl-D-ala-D-ala <=> Bactoprenyl diphosphate + Peptidoglycan polymer (n subunits) in the cyrosol. Peptidoglycan subunit synthesis, no gene assigned.
- Peptidoglycan polymer (n-1 subunits) + Prenol-45n teichoic acid-glucose substituted <=> Undecaprenylphosphate + glycerol teichoic acid (n=45), linked, glucose substituted in the cyrosol. Teichoic acid (glucose substituted) export (EC 3.6.3.40), no gene assigned.
- Peptidoglycan polymer (n-1 subunits) + Prenol-45n teichoic acid <=> Undecaprenylphosphate + glycerol teichoic acid (n=45), linked, unsubstituted in the cyrosol. Teichoic acid (unsubstituted) export (EC 3.6.3.40), no gene assigned.
- UDP-N-acetylglucosamine + Undecaprenylphosphate <=> UMP + Undecaprenyl diphospho N-acetyl-glucosamine in the cyrosol. UDP-N-acetylglucosamine:undecaprenylphosphate N-acetylglucosamine -1-phosphate transferase (EC 2.7.8.33), no gene assigned.
- Peptidoglycan polymer (n-1 subunits) + Prenol-45n teichoic acid-alanine substituted <=> Undecaprenylphosphate + glycerol teichoic acid (n=45), linked, D-ala substituted in the cyrosol. Teichoic acid (D-alanine substituted) export (EC 3.6.3.40), no gene assigned.
- H2O + 2-octadecanoyl-sn-glycerol 3-phosphate <=> H+ + Glycerol-3-phosphate + ocdca in the cyrosol. Lysophospholipase L2 (2-acylglycerophosphotidate, n-C18:0) (EC 3.1.1.5), no gene assigned.
- Glycerol-3-phosphate + CDP-1,2-dihexadecanoylglycerol <=> CMP + Phosphatidylglycerophosphate dihexadecanoyl in the cyrosol. Phosphatidylglycerol synthase (n-C16:0) (EC 2.7.8.5), no gene assigned.
- Glycerol-3-phosphate + CDP-1,2-dianteisopentadecanoylglycerol <=> CMP + Dianteisopentadecanoylphosphatidylglycerophosphate in the cyrosol. anteisopentadecanoyl-CDPdiacylglycerol:sn-glycerol-3-phosphate 3-phosphatidyltransferase (EC 2.7.8.5), no gene assigned.
- Glycerol-3-phosphate + CDP-1,2-dioctadec-11-enoylglycerol <=> CMP + Phosphatidylglycerophosphate dioctadec-11-enoyl in the cyrosol. Phosphatidylglycerol synthase (n-C18:1) (EC 2.7.8.5), no gene assigned.
- H2O + 2-dodecanoyl-sn-glycerol 3-phosphate <=> H+ + Glycerol-3-phosphate + ddca in the cyrosol. Lysophospholipase L2 (2-acylglycerophosphotidate, n-C12:0) (EC 3.1.1.5), no gene assigned.
- H2O + 1-hexadecanoyl-sn-glycerol 3-phosphate <=> H+ + Glycerol-3-phosphate + Palmitate in the cyrosol. Lysophospholipase L1 (2-acylglycerophosphotidate, n-C16:0) (periplasm) (EC 3.1.1.5), no gene assigned.
- H2O + 2-hexadec-9-enoyl-sn-glycerol 3-phosphate <=> H+ + hexadecenoate + Glycerol-3-phosphate in the cyrosol. Lysophospholipase L2 (2-acylglycerophosphotidate, n-C16:1) (EC 3.1.1.5), no gene assigned.
- H2O + 1-octadec-11-enoyl-sn-glycerol 3-phosphate <=> H+ + octadecenoate + Glycerol-3-phosphate in the cyrosol. Lysophospholipase L1 (2-acylglycerophosphotidate, n-C18:1) (periplasm) (EC 3.1.1.5), no gene assigned.
- Glycerol-3-phosphate + CDP-1,2-ditetradec-7-enoylglycerol <=> CMP + Phosphatidylglycerophosphate ditetradec-7-enoyl in the cyrosol. Phosphatidylglycerol synthase (n-C14:1) (EC 2.7.8.5), no gene assigned.
- Glycerol-3-phosphate + CDP-1,2-dioctadecanoylglycerol <=> CMP + Phosphatidylglycerophosphate dioctadecanoyl in the cyrosol. Phosphatidylglycerol synthase (n-C18:0) (EC 2.7.8.5), no gene assigned.
- H2O + 2-tetradecanoyl-sn-glycerol 3-phosphate <=> H+ + Glycerol-3-phosphate + Myristic acid in the cyrosol. Lysophospholipase L2 (2-acylglycerophosphotidate, n-C14:0) (EC 3.1.1.5), no gene assigned.
- Glycerol-3-phosphate + CDP-1,2-diisohexadecanoylglycerol <=> CMP + Diisohexadecanoylphosphatidylglycerophosphate in the cyrosol. isohexadecanoyl-CDPdiacylglycerol:sn-glycerol-3-phosphate 3-phosphatidyltransferase (EC 2.7.8.5), no gene assigned.
- Glycerol-3-phosphate + CDP-1,2-didodecanoylglycerol <=> CMP + Phosphatidylglycerophosphate didodecanoyl in the cyrosol. Phosphatidylglycerol synthase (n-C12:0) (EC 2.7.8.5), no gene assigned.
- Glycerol-3-phosphate + CDP-1,2-diisotetradecanoylglycerol <=> CMP + Diisotetradecanoylphosphatidylglycerophosphate in the cyrosol. isotetradecanoyl-CDPdiacylglycerol:sn-glycerol-3-phosphate 3-phosphatidyltransferase (EC 2.7.8.5), no gene assigned.
- H2O + 1-dodecanoyl-sn-glycerol 3-phosphate <=> H+ + Glycerol-3-phosphate + ddca in the cyrosol. Lysophospholipase L1 (2-acylglycerophosphotidate, n-C12:0) (periplasm) (EC 3.1.1.5), no gene assigned.
- H2O + 1-octadecanoyl-sn-glycerol 3-phosphate <=> H+ + Glycerol-3-phosphate + ocdca in the cyrosol. Lysophospholipase L1 (2-acylglycerophosphotidate, n-C18:0) (periplasm) (EC 3.1.1.5), no gene assigned.
- H2O + 2-hexadecanoyl-sn-glycerol 3-phosphate <=> H+ + Glycerol-3-phosphate + Palmitate in the cyrosol. Lysophospholipase L2 (2-acylglycerophosphotidate, n-C16:0) (EC 3.1.1.5), no gene assigned.
- Glycerol-3-phosphate + CDP-1,2-dihexadec-9-enoylglycerol <=> CMP + Phosphatidylglycerophosphate dihexadec-9-enoyl in the cyrosol. Phosphatidylglycerol synthase (n-C16:1) (EC 2.7.8.5), no gene assigned.
- Glycerol-3-phosphate + CDP-1,2-ditetradecanoylglycerol <=> CMP + Phosphatidylglycerophosphate ditetradecanoyl in the cyrosol. Phosphatidylglycerol synthase (n-C14:0) (EC 2.7.8.5), no gene assigned.
- H2O + 1-tetradecanoyl-sn-glycerol 3-phosphate <=> H+ + Glycerol-3-phosphate + Myristic acid in the cyrosol. Lysophospholipase L1 (2-acylglycerophosphotidate, n-C14:0) (periplasm) (EC 3.1.1.5), no gene assigned.
- Glycerol-3-phosphate + CDP-1,2-diisopentadecanoylglycerol <=> CMP + Diisopentadecanoylphosphatidylglycerophosphate in the cyrosol. isopentadecanoyl-CDPdiacylglycerol:sn-glycerol-3-phosphate 3-phosphatidyltransferase (EC 2.7.8.5), no gene assigned.
- Glycerol-3-phosphate + CDP-1,2-dianteisoheptadecanoylglycerol <=> CMP + Dianteisoheptadecanoylphosphatidylglycerophosphate in the cyrosol. anteisoheptadecanoyl-CDPdiacylglycerol:sn-glycerol-3-phosphate 3-phosphatidyltransferase (EC 2.7.8.5), no gene assigned.
- H2O + Dianteisoheptadecanoylphosphatidylglycerophosphate => H+ + Phosphate + Dianteisoheptadecanoylphosphatidylglycerol in the cyrosol. anteisoheptadecanoyl-Phosphatidylglycerophosphate phosphohydrolase (EC 3.1.3.27), encoded by unknown gene.
- 2 Dianteisoheptadecanoylphosphatidylglycerol => Glycerol + Anteisoheptadecanoylcardiolipin (B. subtilis) in the cyrosol. anteisoheptadecanoyl-cardiolipin synthase, encoded by unknown gene.
- fa12coa + Glycerol-3-phosphate => 1-anteisoheptadecanoyl-sn-glycerol 3-phosphate + CoA in the cyrosol. anteisoheptadecanoyl-glycerol-3-phosphate O-acyltransferase (EC 2.3.1.15), encoded by unknown gene.
- 1-anteisoheptadecanoyl-sn-glycerol 3-phosphate + fa12coa => 1,2-dianteisoheptadecanoyl-sn-glycerol 3-phosphate + CoA in the cyrosol. anteisoheptadecanoyl-1-acylglycerol-3-phosphate O-acyltransferase (EC 2.3.1.51), no gene assigned.
- 1,2-dianteisoheptadecanoyl-sn-glycerol 3-phosphate + CTP <=> PPi + CDP-1,2-dianteisoheptadecanoylglycerol in the cyrosol. anteisoheptadecanoyl-phosphatidate cytidylyltransferase (EC 2.7.7.41), no gene assigned.
- L-Serine + CDP-1,2-dianteisoheptadecanoylglycerol => H+ + CMP + Dianteisoheptadecanoylphosphatidylserine in the cyrosol. anteisoheptadecanoyl-CDPdiacylglycerol-serine O-phosphatidyltransferase (EC 2.7.8.8), encoded by unknown gene.
- 2 H+ + Dianteisoheptadecanoylphosphatidylserine => CO2 + Dianteisoheptadecanoylphosphatidylethanolamine in the cyrosol. anteisoheptadecanoyl-phosphatidylserine decarboxylase (EC 4.1.1.65), encoded by unknown gene.
- Glycerol-3-phosphate + fa11coa => CoA + 1-isoheptadecanoyl-sn-glycerol 3-phosphate in the cyrosol. isoheptadecanoyl-glycerol-3-phosphate O-acyltransferase (EC 2.3.1.15), encoded by unknown gene.
- fa11coa + 1-isoheptadecanoyl-sn-glycerol 3-phosphate => CoA + 1,2-diisoheptadecanoyl-sn-glycerol 3-phosphate in the cyrosol. isoheptadecanoyl-1-acylglycerol-3-phosphate O-acyltransferase (EC 2.3.1.51), no gene assigned.
- CTP + 1,2-diisoheptadecanoyl-sn-glycerol 3-phosphate <=> PPi + CDP-1,2-diisoheptadecanoylglycerol in the cyrosol. isoheptadecanoyl-phosphatidate cytidylyltransferase (EC 2.7.7.41), no gene assigned.
- CDP-1,2-diisoheptadecanoylglycerol + L-Serine => H+ + CMP + Diisoheptadecanoylphosphatidylserine in the cyrosol. isoheptadecanoyl-CDPdiacylglycerol-serine O-phosphatidyltransferase (EC 2.7.8.8), encoded by unknown gene.
- 2 H+ + Diisoheptadecanoylphosphatidylserine => CO2 + Diisoheptadecanoylphosphatidylethanolamine in the cyrosol. isoheptadecanoyl-phosphatidylserine decarboxylase (EC 4.1.1.65), encoded by unknown gene.
- H+ + ATP + CoA + Myristic acid => PPi + AMP + Myristoyl-CoA in the cyrosol. fatty-acid--CoA ligase (tetradecanoate) (EC 6.2.1.3), no gene assigned.
- 1-tetradecanoyl-sn-glycerol 3-phosphate + Myristoyl-CoA => CoA + 1,2-ditetradecanoyl-sn-glycerol 3-phosphate in the cyrosol. myristoyl-1-acylglycerol-3-phosphate O-acyltransferase (EC 2.3.1.51), no gene assigned.
- CTP + 1,2-ditetradecanoyl-sn-glycerol 3-phosphate <=> PPi + CDP-1,2-ditetradecanoylglycerol in the cyrosol. CDP-diacylglycerol synthetase (n-C14:0) (EC 2.7.7.41), no gene assigned.
- 1-tetradecanoyl-sn-glycerol 3-phosphate + Myristoyl-ACP <=> ACP + 1,2-ditetradecanoyl-sn-glycerol 3-phosphate in the cyrosol. 1-tetradecanoyl-sn-glycerol 3-phosphate O-acyltransferase (n-C14:0) (EC 2.3.1.51), no gene assigned.
- 1-dodecanoyl-sn-glycerol 3-phosphate + Dodecanoyl-ACP <=> ACP + 1,2-didodecanoyl-sn-glycerol 3-phosphate in the cyrosol. 1-tetradecanoyl-sn-glycerol 3-phosphate O-acyltransferase (n-C12:0) (EC 2.3.1.51), no gene assigned.
- 1-octadecanoyl-sn-glycerol 3-phosphate + Octadecanoyl-ACP <=> 1,2-dioctadecanoyl-sn-glycerol 3-phosphate + ACP in the cyrosol. 1-octadecanoyl-sn-glycerol 3-phosphate O-acyltransferase (n-C18:0) (EC 2.3.1.51), no gene assigned.
- ACP + 1-tetradecanoyl-sn-glycerol 3-phosphate => Glycerol-3-phosphate + Myristoyl-ACP in the cyrosol. glycerol-3-phosphate acyltransferase (C14:0) (EC 2.3.1.15), encoded by unknown gene.
- 7 CO2 + 8 H2O + 16 NADP + 7 ACP + Octadecanoyl-ACP => 23 H+ + 16 NADPH + Acetoacetyl-ACP + 7 Malonyl-acyl-carrierprotein- in the cyrosol. C180SN, encoded by unknown gene.
- CoA + CO2 + Acetoacetyl-ACP => H+ + Acetyl-CoA + Malonyl-acyl-carrierprotein- in the cyrosol. beta-ketoacyl-ACP synthase (2) (EC 2.3.1.180), encoded by unknown gene.
- Acetyl-CoA + Maltose => CoA + Acetyl-maltose in the cyrosol. Acetyl-CoA:maltose O-acetyltransferase (EC 2.3.1.79), no gene assigned.
- Acetyl-CoA + Carboxybiotin-carboxyl-carrier protein => Holo-[carboxylase] + Malonyl-CoA in the cyrosol. Acetyl-CoA:carbon-dioxide ligase (ADP-forming) (EC 6.4.1.2), no gene assigned.
- ATP + H2CO3 + Holo-[carboxylase] <=> H+ + ADP + Phosphate + Carboxybiotin-carboxyl-carrier protein in the cyrosol. biotin-carboxyl-carrier-protein:carbon-dioxide ligase (ADP-forming) (EC 6.3.4.14), no gene assigned.
- H+ + 5-methyl-hexanoyl-ACP + Malonyl-acyl-carrierprotein- => CO2 + ACP + 7-methyl-3-oxo-octanoyl-ACP in the cyrosol. 5-methyl-hexanoyl-ACP:malonyl-[acyl-carrier-protein] C-acyltransferase (decarboxylating) (EC 2.3.1.0), encoded by unknown gene.
- ACP + Isovaleryl-CoA => CoA + isovaleryl-ACP in the cyrosol. 3-methylbutanoyl-CoA:[acyl-carrier-protein] transferase (EC 2.3.1.0), encoded by unknown gene.
- H+ + Malonyl-acyl-carrierprotein- + isovaleryl-ACP => CO2 + 5-methyl-3-oxo-hexanoyl-ACP + ACP in the cyrosol. 3-methylbutanoyl-ACP:malonyl-[acyl-carrier-protein] C-acyltransferase (decarboxylating) (EC 2.3.1.0), encoded by unknown gene.
- ACP + 2-Methylbutyryl-CoA => CoA + 2-methylbutyryl-ACP in the cyrosol. 2-methylbutanoyl-CoA:[acyl-carrier-protein] transferase (EC 2.3.1.0), encoded by unknown gene.
- H+ + Malonyl-acyl-carrierprotein- + 2-methylbutyryl-ACP => CO2 + ACP + 4-methyl-3-oxo-hexanoyl-ACP in the cyrosol. 4-methyl-3-oxo-hexanoyl-ACP:malonyl-[acyl-carrier-protein] C-acyltransferase (decarboxylating) (EC 2.3.1.0), encoded by unknown gene.
- H+ + NADPH + 4-methyl-3-oxo-hexanoyl-ACP <=> NADP + 4-methyl-3-hydroxy-hexanoyl-ACP in the cyrosol. 4-methyl-3-oxo-hexanoyl-ACP:NADP+ oxidoreductase (EC 1.1.1.0), no gene assigned.
- 4-methyl-3-hydroxy-hexanoyl-ACP => H2O + 4-methyl-trans-hex-2-enoyl-ACP in the cyrosol. 4-methyl-3-hydroxy-hexanoyl-ACP hydro-lyase (EC 4.2.1.0), encoded by unknown gene.
- H+ + NADH + 4-methyl-trans-hex-2-enoyl-ACP => NAD + 4-methyl-hexanoyl-ACP in the cyrosol. 4-methyl-trans-hex-2-enoyl-ACP:NAD+ oxidoreductase (A-specific) (EC 1.3.1.0), encoded by unknown gene.
- H+ + Malonyl-acyl-carrierprotein- + 4-methyl-hexanoyl-ACP => CO2 + ACP + 6-methyl-3-oxo-octanoyl-ACP in the cyrosol. 4-methyl-hexanoyl-ACP:malonyl-[acyl-carrier-protein] C-acyltransferase (decarboxylating) (EC 2.3.1.0), encoded by unknown gene.
- H+ + NADPH + 6-methyl-3-oxo-octanoyl-ACP <=> NADP + 6-methyl-3-hydroxy-octanoyl-ACP in the cyrosol. 6-methyl-3-oxo-octanoyl-ACP:NADP+ oxidoreductase (EC 1.1.1.0), no gene assigned.
- 6-methyl-3-hydroxy-octanoyl-ACP => H2O + 6-methyl-trans-oct-2-enoyl-ACP in the cyrosol. 6-methyl-3-hydroxy-octanoyl-ACP hydro-lyase (EC 4.2.1.0), encoded by unknown gene.
- H+ + NADH + 6-methyl-trans-oct-2-enoyl-ACP => NAD + 6-methyl-octanoyl-ACP in the cyrosol. 6-methyl-trans-oct-2-enoyl-ACP:NAD+ oxidoreductase (A-specific) (EC 1.3.1.0), encoded by unknown gene.
- H+ + Malonyl-acyl-carrierprotein- + 6-methyl-octanoyl-ACP => CO2 + ACP + 8-methyl-3-oxo-decanoyl-ACP in the cyrosol. 6-methyl-octanoyl-ACP:malonyl-[acyl-carrier-protein] C-acyltransferase (decarboxylating) (EC 2.3.1.0), encoded by unknown gene.
- H+ + NADPH + 8-methyl-3-oxo-decanoyl-ACP <=> NADP + 8-methyl-3-hydroxy-decanoyl-ACP in the cyrosol. 8-methyl-3-oxo-decanoyl-ACP:NADP+ oxidoreductase (EC 1.1.1.0), no gene assigned.
- 8-methyl-3-hydroxy-decanoyl-ACP => H2O + 8-methyl-trans-dec-2-enoyl-ACP in the cyrosol. 8-methyl-3-hydroxy-decanoyl-ACP hydro-lyase (EC 4.2.1.0), encoded by unknown gene.
- H+ + NADH + 8-methyl-trans-dec-2-enoyl-ACP => NAD + 8-methyl-decanoyl-ACP in the cyrosol. 8-methyl-trans-dec-2-enoyl-ACP:NAD+ oxidoreductase (A-specific) (EC 1.3.1.0), encoded by unknown gene.
- H+ + Malonyl-acyl-carrierprotein- + 8-methyl-decanoyl-ACP => CO2 + 10-methyl-3-oxo-dodecanoyl-ACP + ACP in the cyrosol. 8-methyl-decanoyl-ACP:malonyl-[acyl-carrier-protein] C-acyltransferase (decarboxylating) (EC 2.3.1.0), encoded by unknown gene.
- H+ + NADPH + 10-methyl-3-oxo-dodecanoyl-ACP <=> NADP + 10-methyl-3-hydroxy-dodecanoyl-ACP in the cyrosol. 10-methyl-3-oxo-dodecanoyl-ACP:NADP+ oxidoreductase (EC 1.1.1.0), no gene assigned.
- 10-methyl-3-hydroxy-dodecanoyl-ACP => H2O + 10-methyl-trans-dodec-2-enoyl-ACP in the cyrosol. 10-methyl-3-hydroxy-dodecanoyl-ACP hydro-lyase (EC 4.2.1.0), encoded by unknown gene.
- H+ + NADH + 10-methyl-trans-dodec-2-enoyl-ACP => NAD + 10-methyl-dodecanoyl-ACP in the cyrosol. 10-methyl-trans-dodec-2-enoyl-ACP:NAD+ oxidoreductase (A-specific) (EC 1.3.1.0), encoded by unknown gene.
- H+ + Malonyl-acyl-carrierprotein- + 10-methyl-dodecanoyl-ACP => CO2 + 12-methyl-3-oxo-tetra-decanoyl-ACP + ACP in the cyrosol. 10-methyl-dodecanoyl-ACP:malonyl-[acyl-carrier-protein] C-acyltransferase (decarboxylating) (EC 2.3.1.0), encoded by unknown gene.
- H+ + NADPH + 12-methyl-3-oxo-tetra-decanoyl-ACP <=> NADP + 12-methyl-3-hydroxy-tetra-decanoyl-ACP in the cyrosol. 12-methyl-3-oxo-tetra-decanoyl-ACP:NADP+ oxidoreductase (EC 1.1.1.0), no gene assigned.
- 12-methyl-3-hydroxy-tetra-decanoyl-ACP => H2O + 12-methyl-trans-tetra-dec-2-enoyl-ACP in the cyrosol. 12-methyl-3-hydroxy-tetra-decanoyl-ACP hydro-lyase (EC 4.2.1.0), encoded by unknown gene.
- H+ + NADH + 12-methyl-trans-tetra-dec-2-enoyl-ACP => NAD + 12-methyl-tetra-decanoyl-ACP in the cyrosol. 12-methyl-trans-tetra-dec-2-enoyl-ACP:NAD+ oxidoreductase (A-specific) (EC 1.3.1.0), encoded by unknown gene.
- H+ + Malonyl-acyl-carrierprotein- + 12-methyl-tetra-decanoyl-ACP => CO2 + ACP + 14-methyl-3-oxo-hexa-decanoyl-ACP in the cyrosol. 12-methyl-tetra-decanoyl-ACP:malonyl-[acyl-carrier-protein] C-acyltransferase (decarboxylating) (EC 2.3.1.0), encoded by unknown gene.
- H+ + NADPH + 14-methyl-3-oxo-hexa-decanoyl-ACP <=> NADP + 14-methyl-3-hydroxy-hexa-decanoyl-ACP in the cyrosol. 14-methyl-3-oxo-hexa-decanoyl-ACP:NADP+ oxidoreductase (EC 1.1.1.0), no gene assigned.
- 14-methyl-3-hydroxy-hexa-decanoyl-ACP => H2O + 14-methyl-trans-hexa-dec-2-enoyl-ACP in the cyrosol. 14-methyl-3-hydroxy-hexa-decanoyl-ACP hydro-lyase (EC 4.2.1.0), encoded by unknown gene.
- H+ + NADH + 14-methyl-trans-hexa-dec-2-enoyl-ACP => NAD + 14-methyl-hexa-decanoyl-ACP in the cyrosol. 14-methyl-trans-hexa-dec-2-enoyl-ACP:NAD+ oxidoreductase (A-specific) (EC 1.3.1.0), encoded by unknown gene.
- CoA + 14-methyl-hexa-decanoyl-ACP => fa12coa + ACP in the cyrosol. 14-methyl-hexa-decanoyl-ACP:[acyl-carrier-protein] transferase (EC 2.3.1.0), encoded by unknown gene.
- H+ + NADPH + 5-methyl-3-oxo-hexanoyl-ACP <=> NADP + 5-methyl-3-hydroxy-hexanoyl-ACP in the cyrosol. 5-methyl-3-oxo-hexanoyl-ACP:NADP+ oxidoreductase (EC 1.1.1.0), no gene assigned.
- 5-methyl-3-hydroxy-hexanoyl-ACP => H2O + 5-methyl-trans-hex-2-enoyl-ACP in the cyrosol. 5-methyl-3-hydroxy-hexanoyl-ACP hydro-lyase (EC 4.2.1.0), encoded by unknown gene.
- H+ + NADH + 5-methyl-trans-hex-2-enoyl-ACP => NAD + 5-methyl-hexanoyl-ACP in the cyrosol. 5-methyl-trans-hex-2-enoyl-ACP:NAD+ oxidoreductase (A-specific) (EC 1.3.1.0), encoded by unknown gene.
- H+ + NADPH + 7-methyl-3-oxo-octanoyl-ACP <=> NADP + 7-methyl-3-hydroxy-octanoyl-ACP in the cyrosol. 7-methyl-3-oxo-octanoyl-ACP:NADP+ oxidoreductase (EC 1.1.1.0), no gene assigned.
- 7-methyl-3-hydroxy-octanoyl-ACP => H2O + 7-methyl-trans-oct-2-enoyl-ACP in the cyrosol. 7-methyl-3-hydroxy-octanoyl-ACP hydro-lyase (EC 4.2.1.0), encoded by unknown gene.
- H+ + NADH + 7-methyl-trans-oct-2-enoyl-ACP => NAD + 7-methyl-octanoyl-ACP in the cyrosol. 7-methyl-trans-oct-2-enoyl-ACP:NAD+ oxidoreductase (A-specific) (EC 1.3.1.0), encoded by unknown gene.
- H+ + Malonyl-acyl-carrierprotein- + 7-methyl-octanoyl-ACP => CO2 + ACP + 9-methyl-3-oxo-decanoyl-ACP in the cyrosol. 7-methyl-octanoyl-ACP:malonyl-[acyl-carrier-protein] C-acyltransferase (decarboxylating) (EC 2.3.1.0), encoded by unknown gene.
- H+ + NADPH + 9-methyl-3-oxo-decanoyl-ACP <=> NADP + 9-methyl-3-hydroxy-decanoyl-ACP in the cyrosol. 9-methyl-3-oxo-decanoyl-ACP:NADP+ oxidoreductase (EC 1.1.1.0), no gene assigned.
- 9-methyl-3-hydroxy-decanoyl-ACP => H2O + 9-methyl-trans-dec-2-enoyl-ACP in the cyrosol. 9-methyl-3-hydroxy-decanoyl-ACP hydro-lyase (EC 4.2.1.0), encoded by unknown gene.
- H+ + NADH + 9-methyl-trans-dec-2-enoyl-ACP => NAD + 9-methyl-decanoyl-ACP in the cyrosol. 9-methyl-trans-dec-2-enoyl-ACP:NAD+ oxidoreductase (A-specific) (EC 1.3.1.0), encoded by unknown gene.
- H+ + Malonyl-acyl-carrierprotein- + 9-methyl-decanoyl-ACP => CO2 + ACP + 11-methyl-3-oxo-dodecanoyl-ACP in the cyrosol. 9-methyl-decanoyl-ACP:malonyl-[acyl-carrier-protein] C-acyltransferase (decarboxylating) (EC 2.3.1.0), encoded by unknown gene.
- H+ + NADPH + 11-methyl-3-oxo-dodecanoyl-ACP <=> NADP + 11-methyl-3-hydroxy-dodecanoyl-ACP in the cyrosol. 11-methyl-3-oxo-dodecanoyl-ACP:NADP+ oxidoreductase (EC 1.1.1.0), no gene assigned.
- 11-methyl-3-hydroxy-dodecanoyl-ACP => H2O + 11-methyl-trans-dodec-2-enoyl-ACP in the cyrosol. 11-methyl-3-hydroxy-dodecanoyl-ACP hydro-lyase (EC 4.2.1.0), encoded by unknown gene.
- H+ + NADH + 11-methyl-trans-dodec-2-enoyl-ACP => NAD + 11-methyl-dodecanoyl-ACP in the cyrosol. 11-methyl-trans-dodec-2-enoyl-ACP:NAD+ oxidoreductase (A-specific) (EC 1.3.1.0), encoded by unknown gene.
- H+ + Malonyl-acyl-carrierprotein- + 11-methyl-dodecanoyl-ACP => CO2 + ACP + 13-methyl-3-oxo-tetra-decanoyl-ACP in the cyrosol. 11-methyl-dodecanoyl-ACP:malonyl-[acyl-carrier-protein] C-acyltransferase (decarboxylating) (EC 2.3.1.0), encoded by unknown gene.
- H+ + NADPH + 13-methyl-3-oxo-tetra-decanoyl-ACP <=> NADP + 13-methyl-3-hydroxy-tetra-decanoyl-ACP in the cyrosol. 13-methyl-3-oxo-tetra-decanoyl-ACP:NADP+ oxidoreductase (EC 1.1.1.0), no gene assigned.
- 13-methyl-3-hydroxy-tetra-decanoyl-ACP => H2O + 13-methyl-trans-tetra-dec-2-enoyl-ACP in the cyrosol. 13-methyl-3-hydroxy-tetra-decanoyl-ACP hydro-lyase (EC 4.2.1.0), encoded by unknown gene.
- H+ + NADH + 13-methyl-trans-tetra-dec-2-enoyl-ACP => NAD + 13-methyl-tetra-decanoyl-ACP in the cyrosol. 13-methyl-trans-tetra-dec-2-enoyl-ACP:NAD+ oxidoreductase (A-specific) (EC 1.3.1.0), encoded by unknown gene.
- H+ + Malonyl-acyl-carrierprotein- + 13-methyl-tetra-decanoyl-ACP => CO2 + ACP + 15-methyl-3-oxo-hexa-decanoyl-ACP in the cyrosol. 13-methyl-tetra-decanoyl-ACP:malonyl-[acyl-carrier-protein] C-acyltransferase (decarboxylating) (EC 2.3.1.0), encoded by unknown gene.
- H+ + NADPH + 15-methyl-3-oxo-hexa-decanoyl-ACP <=> NADP + 15-methyl-3-hydroxy-hexa-decanoyl-ACP in the cyrosol. 15-methyl-3-oxo-hexa-decanoyl-ACP:NADP+ oxidoreductase (EC 1.1.1.0), no gene assigned.
- 15-methyl-3-hydroxy-hexa-decanoyl-ACP => H2O + 15-methyl-trans-hexa-dec-2-enoyl-ACP in the cyrosol. 15-methyl-3-hydroxy-hexa-decanoyl-ACP hydro-lyase (EC 4.2.1.0), encoded by unknown gene.
- H+ + NADH + 15-methyl-trans-hexa-dec-2-enoyl-ACP => NAD + 15-methyl-hexa-decanoyl-ACP in the cyrosol. 15-methyl-trans-hexa-dec-2-enoyl-ACP:NAD+ oxidoreductase (A-specific) (EC 1.3.1.0), encoded by unknown gene.